adenine and adenosine salvage III in an organism or community that the file does not name
Subsystem of filtered-Reactions.tbl (DriesClose/Validation-PaRMMoSaHN), a genome-scale metabolic model of an organism or community that the file does not name. It holds 20 reactions and 5 genes.

reaction | equation | compartment | EC | gene rule | PMID
rxn01137_c0: Adenosine aminohydrolase | H2O + H+ + Adenosine => NH3 + Inosine | cytosol | 3.5.4.4 | BCPNCO_08780 | -
rxn01358_c0: inosine:phosphate alpha-D-ribosyltransferase | Phosphate + Inosine <=> Ribose 1-phosphate + HYXN | cytosol | 2.4.2.1 | BCPNCO_10610 | -
rxn00836_c0: IMP:diphosphate phospho-D-ribosyltransferase | PRPP + HYXN => PPi + H+ + IMP | cytosol | 2.4.2.8 | BCPNCO_16360 | -
rxn01985_c0: Deoxyinosine:orthophosphate ribosyltransferase | Phosphate + Deoxyinosine <=> HYXN + deoxyribose-1-phosphate | cytosol | 2.4.2.2, 2.4.2.4 | BCPNCO_08025 or BCPNCO_10610 | -
rxn01446_c0: Deoxyguanosine:orthophosphate ribosyltransferase | Phosphate + Deoxyguanosine <=> Guanine + deoxyribose-1-phosphate | cytosol | 2.4.2.2, 2.4.2.4 | BCPNCO_08025 or BCPNCO_10610 | -
rxn00915_c0: GMP:diphosphate 5-phospho-alpha-D-ribosyltransferase | PRPP + Guanine => PPi + H+ + GMP | cytosol | 2.4.2.7 | BCPNCO_11640 or BCPNCO_16360 | -
rxn01548_c0: guanosine:phosphate alpha-D-ribosyltransferase | Phosphate + Guanosine <=> Ribose 1-phosphate + Guanine | cytosol | 2.4.2.1 | BCPNCO_10610 | -
rxn01138_c0: Adenosine:phosphate alpha-D-ribosyltransferase | Phosphate + Adenosine <=> Adenine + Ribose 1-phosphate | cytosol | 2.4.2.1 | BCPNCO_10610 | -
rxn00139_c0: AMP:diphosphate phospho-D-ribosyltransferase | PRPP + Adenine => PPi + H+ + AMP | cytosol | 2.4.2.7 | BCPNCO_11640 or BCPNCO_16360 | -
rxn01859_c0: Deoxyadenosine:orthophosphate ribosyltransferase | Phosphate + Deoxyadenosine <=> Adenine + deoxyribose-1-phosphate | cytosol | 2.4.2.1 | BCPNCO_10610 | -
rxn01799_c0: deoxyuridine:orthophosphate 2-deoxy-D-ribosyltransferase | Phosphate + Deoxyuridine <=> Uracil + deoxyribose-1-phosphate | cytosol | 2.4.2.2, 2.4.2.4 | BCPNCO_08025 or BCPNCO_10610 | -
rxn01684_c0: purine-nucleoside:phosphate ribosyltransferase | Phosphate + Nebularine <=> Ribose 1-phosphate + Purine | cytosol | 2.4.2.1 | BCPNCO_10610 | -
rxn01646_c0: N-Ribosylnicotinamide:orthophosphate ribosyltransferase | Phosphate + N-Ribosylnicotinamide => H+ + Ribose 1-phosphate + Nicotinamide | cytosol | 2.4.2.1 | BCPNCO_10610 | -
rxn01647_c0: Nicotinate D-ribonucleoside:orthophosphate ribosyltransferase | Phosphate + Nicotinate D-ribonucleoside => H+ + Ribose 1-phosphate + Niacin | cytosol | 2.4.2.1 | BCPNCO_10610 | -
rxn01649_c0: Xanthosine:orthophosphate ribosyltransferase | Phosphate + Xanthosine => Ribose 1-phosphate + XAN | cytosol | 2.4.2.1 | BCPNCO_10610 | -
rxn01544_c0: XMP:pyrophosphate phosphoribosyltransferase | PRPP + XAN => PPi + H+ + XMP | cytosol | 2.4.2.8 | BCPNCO_16360 | -
rxn01858_c0: Deoxyadenosine aminohydrolase | H2O + H+ + Deoxyadenosine => NH3 + Deoxyinosine | cytosol | 3.5.4.4 | BCPNCO_08780 | -
rxn11765_c0: 6-thioinosine 5'-monophosphate:diphosphate phospho-D-ribosyltransferase | PRPP + Mercaptopurine <=> PPi + 6-Thioinosine 5'-monophosphate | cytosol | 2.4.2.8 | BCPNCO_16360 | -
rxn11766_c0: 6-methylthiopurine 5'-monophosphate ribonucleotide:diphosphate phospho-D-ribosyltransferase | PRPP + 6-Methylmercaptopurine => PPi + 6-Methylthioinosine-5'-monophosphate | cytosol | 2.4.2.8 | BCPNCO_16360 | -
rxn11773_c0: 6-thioguanosine monophosphate:diphosphate phospho-D-ribosyltransferase | PRPP + Thioguanine <=> PPi + 6-Thioguanosine monophosphate | cytosol | 2.4.2.8 | BCPNCO_16360 | -

Genes: BCPNCO_11640, BCPNCO_16360, BCPNCO_08780, BCPNCO_10610, BCPNCO_08025